One subsystem of blankName (saracardoso/Metabolic_Models), a genome-scale metabolic model of Homo sapiens: 10 reactions and 4 genes.

reaction | equation | compartment | EC | gene rule | PMID
MAR03960 | 2 H+ + 2 O2- -> H2O2 + O2 | cytosol | 1.15.1.1 | SOD3 or SOD2 or SOD1 | 17603022, 6240978, 7876265
MAR03980 | 2 H2O2 -> 2 H2O + O2 | cytosol | 1.11.1.6 | CAT | 12054464, 1657986
MAR03982 | 2 H2O2 -> 2 H2O + O2 | mitochondria | 1.11.1.6 | CAT | 12054464, 1657986
MAR04767 | bilirubin + bilirubin-bisglucuronoside -> 2 bilirubin-monoglucuronoside | endoplasmic reticulum | 2.4.1.95 | - | -
MAR06608 | hydroxide -> hydroxyl radical | cytosol | - | - | - Closed in the default model.
MAR08409 | 2 H+ + 2 O2- -> H2O2 + O2 | extracellular | 1.15.1.1 | SOD3 | -
MAR08410 | 2 H+ + 2 O2- -> H2O2 + O2 | mitochondria | 1.15.1.1 | SOD2 | -
MAR08413 | 2 H+ + 2 O2- -> H2O2 + O2 | nucleus | 1.15.1.1 | SOD1 | -
MAR08415 | 2 H+ + 2 O2- -> H2O2 + O2 | peroxisome | 1.15.1.1 | SOD1 | -
Catalase | 2 H2O2 -> 2 H2O + O2 | endoplasmic reticulum | - | - | -

Genes: SOD3, SOD2, SOD1, CAT

Subsystem: ROS detoxification